# Metabolic pathways - Methanococcoides methylutens (part 4 of 4)
KEGG pathway mmet01100
Organism: Methanococcoides methylutens (Prokaryotes > Archaea > Methanobacteriota > Methanococcoides)
Derived from the reference map by orthology, which does not show that the pathway is active here.

[Further reactions]
3-Sulfinylpyruvate <=> 3-Sulfino-L-alanine. 3-Sulfino-L-alanine + 2-Oxoglutarate <=> 3-Sulfinylpyruvate + L-Glutamate (R02619, EC 2.6.1.1). Catalysed by aspartate aminotransferase: MCMEM_0117, MCMEM_0909.
L-Cysteine + [Enzyme]-cysteine <=> [Enzyme]-S-sulfanylcysteine. [Enzyme]-cysteine + L-Cysteine <=> [Enzyme]-S-sulfanylcysteine + L-Alanine (R07460, EC 2.8.1.7). Catalysed by cysteine desulfurase: MCMEM_0841.
Mercaptopyruvate <=> L-Cysteine. L-Cysteine + 2-Oxoglutarate <=> Mercaptopyruvate + Glutamate (R00896, EC 2.6.1.1). Catalysed by aspartate aminotransferase: MCMEM_0117, MCMEM_0909.
Phosphoenolpyruvate <=> Pyruvate. Nucleoside triphosphate + Pyruvate <=> NDP + Phosphoenolpyruvate (R02320, EC 2.7.1.40). Catalysed by pyruvate kinase: MCMEM_0899.
Phosphoenolpyruvate <=> Enolpyruvoyl-2-diphospho-5'-guanosine. Phosphoenolpyruvate + GTP <=> Enolpyruvoyl-2-diphospho-5'-guanosine + Diphosphate (R12646, EC 2.7.7.105). Catalysed by 2-phospho-L-lactate/phosphoenolpyruvate guanylyltransferase: MCMEM_1752.
Enolpyruvoyl-2-diphospho-5'-guanosine <=> Dehydro coenzyme F420-0. Enolpyruvoyl-2-diphospho-5'-guanosine + 7,8-Didemethyl-8-hydroxy-5-deazariboflavin <=> GMP + Dehydro coenzyme F420-0 (R12648, EC 2.7.8.28). Catalysed by LPPG:FO 2-phospho-L-lactate transferase: MCMEM_1896.
L-Threonine O-3-phosphate <=> D-1-Aminopropan-2-ol O-phosphate. L-Threonine O-3-phosphate <=> D-1-Aminopropan-2-ol O-phosphate + CO2 (R06530, EC 4.1.1.81). Catalysed by threonine-phosphate decarboxylase: MCMEM_0286, MCMEM_0288.
D-Glutamate <=> D-Glutamine. D-Glutamine + H2O <=> D-Glutamate + Ammonia (R01579, EC 3.5.1.2). Catalysed by phosphoribosylformylglycinamidine synthase subunit PurQ / glutaminase: MCMEM_0891.
5'-Methylthioadenosine <=> 5'-S-Methyl-5'-thioinosine. 5'-Methylthioadenosine + H2O <=> 5'-S-Methyl-5'-thioinosine + Ammonia (R09660, EC 3.5.4.31). Catalysed by 5-methylthioadenosine/S-adenosylhomocysteine deaminase: MCMEM_1650.
5'-S-Methyl-5'-thioinosine <=> S-Methyl-5-thio-D-ribose 1-phosphate. 5'-S-Methyl-5'-thioinosine + Orthophosphate <=> Hypoxanthine + S-Methyl-5-thio-D-ribose 1-phosphate (R09668, EC 2.4.2.44). Catalysed by 5'-methylthioinosine phosphorylase: MCMEM_0745.
(S)-Methylmalonate semialdehyde <=> Methylmalonate. (S)-Methylmalonate semialdehyde + NAD+ + H2O <=> Methylmalonate + NADH + H+ (R03869, EC 1.2.1.3). Catalysed by aldehyde dehydrogenase (NAD+): MCMEM_1620.
2-Phenylacetamide <=> Phenylacetic acid. 2-Phenylacetamide + H2O <=> Phenylacetic acid + Ammonia (R02540, EC 3.5.1.4). Catalysed by amidase: MCMEM_1022.
L-Phenylalanine <=> 2-Phenylacetamide. L-Phenylalanine + Oxygen <=> 2-Phenylacetamide + CO2 (R00698, EC 1.11.1.21). Catalysed by catalase-peroxidase: MCMEM_1221.
4-Coumaryl alcohol <=> p-Hydroxyphenyl lignin (R04007, EC 1.11.1.21). Catalysed by catalase-peroxidase: MCMEM_1221.
Coniferyl alcohol <=> Guaiacyl lignin (R02596, EC 1.11.1.21). Catalysed by catalase-peroxidase: MCMEM_1221.
Sinapyl alcohol <=> Syringyl lignin (R03919, EC 1.11.1.21). Catalysed by catalase-peroxidase: MCMEM_1221.
6-Deoxy-5-ketofructose 1-phosphate <=> 2-Amino-3,7-dideoxy-D-threo-hept-6-ulosonic acid. L-Aspartate 4-semialdehyde + 6-Deoxy-5-ketofructose 1-phosphate <=> 2-Amino-3,7-dideoxy-D-threo-hept-6-ulosonic acid + Hydroxypyruvaldehyde phosphate (R08568, EC 2.2.1.10). Catalysed by fructose-bisphosphate aldolase / 2-amino-3,7-dideoxy-D-threo-hept-6-ulosonate synthase: MCMEM_0229, MCMEM_1419.
2-Amino-3,7-dideoxy-D-threo-hept-6-ulosonic acid <=> 3-Dehydroquinate. 2-Amino-3,7-dideoxy-D-threo-hept-6-ulosonic acid + H2O + NAD+ <=> 3-Dehydroquinate + Ammonia + NADH + H+ (R08569, EC 1.4.1.24). Catalysed by 3-dehydroquinate synthase II: MCMEM_0228.
GDP <=> GTP. GTP + Pyruvate <=> GDP + Phosphoenolpyruvate (R00430, EC 2.7.1.40). Catalysed by pyruvate kinase: MCMEM_0899.
GTP <=> 3',5'-Cyclic GMP. GTP <=> 3',5'-Cyclic GMP + Diphosphate (R00434, EC 4.6.1.1). Catalysed by adenylate cyclase, class 2: MCMEM_0159.
GMP <=> Guanosine. ATP + Guanosine <=> ADP + GMP (R01228, EC 2.7.1.73). Catalysed by nucleoside kinase: MCMEM_1470.
Xanthosine 5'-phosphate <=> Xanthosine. Xanthosine 5'-phosphate + H2O <=> Xanthosine + Orthophosphate (R02719, EC 3.1.3.5). Catalysed by 5'/3'-nucleotidase: MCMEM_0365.
dGTP <=> dGMP. dGTP + H2O <=> dGMP + Diphosphate (R01855, EC 3.6.1.-). Catalysed by XTP/dITP diphosphohydrolase: MCMEM_1662.
Deoxyguanosine <=> dGMP. dGMP + H2O <=> Deoxyguanosine + Orthophosphate (R01968, EC 3.1.3.5). Catalysed by 5'/3'-nucleotidase: MCMEM_0365.
GTP <=> 7,8-Dihydroneopterin 2',3'-cyclic phosphate. GTP + H2O <=> 7,8-Dihydroneopterin 2',3'-cyclic phosphate + Formate + Diphosphate (R10348, EC 3.5.4.39). Catalysed by GTP cyclohydrolase IV: MCMEM_0637.
GTP <=> dGTP. GTP + Formate <=> dGTP + CO2 + H2O (R11633, EC 1.1.98.6). Catalysed by ribonucleoside-triphosphate reductase (formate): MCMEM_0320, MCMEM_0331.
Tetrahydrofolate <=> 5,10-Methenyltetrahydrofolate. 5'-Phosphoribosylglycinamide + 5,10-Methenyltetrahydrofolate + H2O <=> 5'-Phosphoribosyl-N-formylglycinamide + Tetrahydrofolate (R04326, EC 2.1.2.2). Catalysed by phosphoribosylglycinamide formyltransferase 1: MCMEM_0063.
L-Methionine <=> Methanethiol. O-Acetyl-L-homoserine + Methanethiol <=> L-Methionine + Acetate (R00651, EC 2.5.1.49). Catalysed by O-acetylhomoserine (thiol)-lyase: MCMEM_0929.
AMP <=> Adenine. AMP + Diphosphate <=> Adenine + 5-Phospho-alpha-D-ribose 1-diphosphate (R00190, EC 2.4.2.7). Catalysed by adenine phosphoribosyltransferase: MCMEM_1919.
ATP <=> 3',5'-Cyclic AMP. ATP <=> 3',5'-Cyclic AMP + Diphosphate (R00089, EC 4.6.1.1). Catalysed by adenylate cyclase, class 2: MCMEM_0159.
dATP <=> dADP. dATP + Pyruvate <=> dADP + Phosphoenolpyruvate (R01138, EC 2.7.1.40). Catalysed by pyruvate kinase: MCMEM_0899.
dADP <=> dAMP. ATP + dAMP <=> ADP + dADP (R01547, EC 2.7.4.3). Catalysed by adenylate kinase: MCMEM_0608; adenylate kinase: MCMEM_0512.
dAMP <=> Deoxyadenosine. dAMP + H2O <=> Deoxyadenosine + Orthophosphate (R02088, EC 3.1.3.5). Catalysed by 5'/3'-nucleotidase: MCMEM_0365.
ATP <=> dATP. ATP + Formate <=> dATP + CO2 + H2O (R11634, EC 1.1.98.6). Catalysed by ribonucleoside-triphosphate reductase (formate): MCMEM_0320, MCMEM_0331.
Sulfite <=> Hydrogen sulfide. Sulfite + 3 NADH + 3 H+ <=> Hydrogen sulfide + 3 NAD+ + 3 H2O (R10146). Catalysed by anaerobic sulfite reductase subunit C: MCMEM_0387, MCMEM_0677.
Methanethiol <=> Dimethyl sulfide. S-Adenosyl-L-methionine + Methanethiol <=> S-Adenosyl-L-homocysteine + Dimethyl sulfide (R11546, EC 2.1.1.334). Catalysed by methanethiol S-methyltransferase: MCMEM_1540.
1-(5'-Phosphoribosyl)-5-amino-4-imidazolecarboxamide <=> 5-Amino-4-imidazolecarboxyamide. 1-(5'-Phosphoribosyl)-5-amino-4-imidazolecarboxamide + Diphosphate <=> 5-Amino-4-imidazolecarboxyamide + 5-Phospho-alpha-D-ribose 1-diphosphate (R04378, EC 2.4.2.7). Catalysed by adenine phosphoribosyltransferase: MCMEM_1919.
IMP <=> Inosine. ATP + Inosine <=> ADP + IMP (R01131, EC 2.7.1.73). Catalysed by nucleoside kinase: MCMEM_1470.
Hypoxanthine <=> Adenine. Adenine + H2O <=> Hypoxanthine + Ammonia (R01244, EC 3.5.4.2). Catalysed by adenine deaminase: MCMEM_1381.
2-Oxobutanoate <=> Propanoyl-CoA. 2 Oxidized ferredoxin + 2-Oxobutanoate + CoA <=> 2 Reduced ferredoxin + Propanoyl-CoA + CO2 + 2 H+ (R01199, EC 1.2.7.1). Catalysed by pyruvate ferredoxin oxidoreductase alpha subunit: MCMEM_0347, MCMEM_1237; pyruvate ferredoxin oxidoreductase beta subunit: MCMEM_0348, MCMEM_1236; pyruvate ferredoxin oxidoreductase delta subunit: MCMEM_0346; pyruvate ferredoxin oxidoreductase gamma subunit: MCMEM_0345, MCMEM_1238.
(S)-3-Methyl-2-oxopentanoic acid <=> (S)-2-Methylbutanoyl-CoA. (S)-3-Methyl-2-oxopentanoic acid + CoA + 2 Oxidized ferredoxin <=> (S)-2-Methylbutanoyl-CoA + CO2 + 2 Reduced ferredoxin + H+ (R08567, EC 1.2.7.7). Catalysed by 2-oxoisovalerate ferredoxin oxidoreductase alpha subunit: MCMEM_1078; 2-oxoisovalerate ferredoxin oxidoreductase beta subunit: MCMEM_1077; 2-oxoisovalerate ferredoxin oxidoreductase delta subunit: MCMEM_1079.
D-Fructose 1-phosphate <=> Glycerone phosphate. D-Fructose 1-phosphate <=> Glycerone phosphate + D-Glyceraldehyde (R02568, EC 4.1.2.13). Catalysed by fructose-bisphosphate aldolase, class II: MCMEM_0194; fructose-bisphosphate aldolase / 2-amino-3,7-dideoxy-D-threo-hept-6-ulosonate synthase: MCMEM_0229, MCMEM_1419.
beta-D-Glucose <=> beta-D-Glucose 6-phosphate. beta-D-Glucose + ADP <=> beta-D-Glucose 6-phosphate + AMP (R09086, EC 2.7.1.147). Catalysed by ADP-dependent phosphofructokinase/glucokinase: MCMEM_1827, MCMEM_1828.
CTP <=> CMP. CTP + H2O <=> CMP + Diphosphate (R00515, EC 3.6.1.-). Catalysed by nucleoside triphosphate pyrophosphatase: MCMEM_0418.
CMP <=> Cytidine. CMP + H2O <=> Cytidine + Orthophosphate (R00511, EC 3.1.3.5). Catalysed by 5'/3'-nucleotidase: MCMEM_0365.
Uracil <=> Cytosine. Cytosine + H2O <=> Uracil + Ammonia (R00974, EC 3.5.4.1). Catalysed by cytosine/creatinine deaminase: MCMEM_1671.
CMP <=> Cytidine. ATP + Cytidine <=> ADP + CMP (R00513, EC 2.7.1.213). Catalysed by nucleoside kinase: MCMEM_1470.
CDP <=> CMP. ATP + CMP <=> ADP + CDP (R00512, EC 2.7.4.25). Catalysed by CMP/dCMP kinase: MCMEM_0610.
dUDP <=> dUMP. ATP + dUMP <=> ADP + dUDP (R02098, EC 2.7.4.9). Catalysed by dTMP kinase: MCMEM_2154.
dUMP <=> dCMP. dCMP + H2O <=> dUMP + Ammonia (R01663, EC 3.5.4.12). Catalysed by dCMP deaminase: MCMEM_0214.
dUTP <=> UTP. UTP + Formate <=> dUTP + CO2 + H2O (R11635, EC 1.1.98.6). Catalysed by ribonucleoside-triphosphate reductase (formate): MCMEM_0320, MCMEM_0331.
CTP <=> dCTP. CTP + Formate <=> dCTP + CO2 + H2O (R11636, EC 1.1.98.6). Catalysed by ribonucleoside-triphosphate reductase (formate): MCMEM_0320, MCMEM_0331.
L-Lysine <=> (2R,3R)-3-Methylornithine (R10010, EC 5.4.99.58). Catalysed by methylornithine synthase: MCMEM_0284.
(2R,3R)-3-Methylornithine <=> (2R,3R)-3-Methylornithinyl-N6-lysine. L-Lysine + (2R,3R)-3-Methylornithine + ATP <=> (2R,3R)-3-Methylornithinyl-N6-lysine + Products of ATP breakdown (R10011, EC 6.3.2.59). Catalysed by 3-methylornithine--L-lysine ligase: MCMEM_0283.
(2R,3R)-3-Methylornithinyl-N6-lysine <=> (2R,3R)-3-Methylglutamyl-5-semialdehyde-N6-lysine. (2R,3R)-3-Methylornithinyl-N6-lysine + NAD+ + H2O <=> (2R,3R)-3-Methylglutamyl-5-semialdehyde-N6-lysine + Ammonia + NADH + H+ (R10012, EC 1.4.1.-). Catalysed by 3-methylornithyl-N6-L-lysine dehydrogenase: MCMEM_0282.
L-Serine <=> 5,10-Methylenetetrahydromethanopterin. L-Serine + 5,6,7,8-Tetrahydromethanopterin <=> 5,10-Methylenetetrahydromethanopterin + Glycine + H2O (R09099, EC 2.1.2.1). Catalysed by glycine hydroxymethyltransferase: MCMEM_0064.
Uroporphyrinogen I <=> Coproporphyrinogen I. Uroporphyrinogen I <=> Coproporphyrinogen I + 4 CO2 (R04972, EC 4.1.1.37). Catalysed by uroporphyrinogen decarboxylase: MCMEM_0809, MCMEM_1612.
Protoporphyrin <=> Magnesium protoporphyrin. ATP + Protoporphyrin + Magnesium cation + H2O <=> ADP + Orthophosphate + Magnesium protoporphyrin + 2 H+ (R03877, EC 6.6.1.1). Catalysed by magnesium chelatase subunit D: MCMEM_1918; magnesium chelatase subunit I: MCMEM_1917.
Hydroxyproline <=> L-1-Pyrroline-3-hydroxy-5-carboxylate. Hydroxyproline + NAD+ <=> L-1-Pyrroline-3-hydroxy-5-carboxylate + NADH + H+ (R03291, EC 1.5.1.2). Catalysed by pyrroline-5-carboxylate reductase: MCMEM_0308.
Hydroxyproline <=> L-1-Pyrroline-3-hydroxy-5-carboxylate. Hydroxyproline + NADP+ <=> L-1-Pyrroline-3-hydroxy-5-carboxylate + NADPH + H+ (R03293, EC 1.5.1.2). Catalysed by pyrroline-5-carboxylate reductase: MCMEM_0308.
alpha-D-Ribose 1-phosphate <=> D-Ribose 5-phosphate (R01057, EC 5.4.2.2). Catalysed by phosphomannomutase / phosphoglucomutase: MCMEM_0312.
UMP <=> UTP. UTP + H2O <=> UMP + Diphosphate (R00662, EC 3.6.1.-). Catalysed by nucleoside triphosphate pyrophosphatase: MCMEM_0418.
UMP <=> Uridine. UMP + H2O <=> Uridine + Orthophosphate (R00963, EC 3.1.3.5). Catalysed by 5'/3'-nucleotidase: MCMEM_0365.
Riboflavin <=> FMN. CTP + Riboflavin <=> CDP + FMN (R08574, EC 2.7.1.161). Catalysed by riboflavin kinase, archaea type: MCMEM_2195.
Thiamin diphosphate <=> Thiamin monophosphate. Thiamin diphosphate + H2O <=> Thiamin monophosphate + Orthophosphate (R00615, EC 3.6.1.15, 3.6.1.-). Catalysed by nucleoside-triphosphatase: MCMEM_1233; ribosome biogenesis GTPase / thiamine phosphate phosphatase: MCMEM_1248.
Thiamin diphosphate <=> Thiamin triphosphate. Thiamin diphosphate + ADP <=> Thiamin triphosphate + AMP (R11319, EC 2.7.4.3). Catalysed by adenylate kinase: MCMEM_0608.
Inositol 1-phosphate <=> myo-Inositol. Inositol 1-phosphate + H2O <=> myo-Inositol + Orthophosphate (R01185, EC 3.1.3.25). Catalysed by myo-inositol-1(or 4)-monophosphatase: MCMEM_0984.
L-Aspartate 4-semialdehyde <=> L-Homocysteine. Hydrogen sulfide + L-Aspartate 4-semialdehyde + 2 Reduced ferredoxin + 2 H+ <=> L-Homocysteine + H2O + 2 Oxidized ferredoxin (R12505, EC 2.8.1.16). Catalysed by L-aspartate semialdehyde sulfurtransferase: MCMEM_0825; L-aspartate semialdehyde sulfurtransferase ferredoxin: MCMEM_0826.
D-Glucuronolactone <=> D-Glucarate. D-Glucuronolactone + NAD+ + 2 H2O <=> D-Glucarate + NADH + H+ (R02957, EC 1.2.1.3). Catalysed by aldehyde dehydrogenase (NAD+): MCMEM_1620.
Adenosyl cobyrinate hexaamide <=> Adenosyl cobinamide. Adenosyl cobyrinate hexaamide + (R)-1-Aminopropan-2-ol <=> Adenosyl cobinamide + H2O (R05226, EC 3.5.1.90). Catalysed by adenosylcobinamide hydrolase: MCMEM_1490.
Indole-3-acetaldehyde <=> Indole-3-acetate. Indole-3-acetaldehyde + NAD+ + H2O <=> Indole-3-acetate + NADH + H+ (R02678, EC 1.2.1.3). Catalysed by aldehyde dehydrogenase (NAD+): MCMEM_1620.
(Indol-3-yl)acetamide <=> Indole-3-acetate. (Indol-3-yl)acetamide + H2O <=> Indole-3-acetate + Ammonia (R03096, EC 3.5.1.4). Catalysed by amidase: MCMEM_1022.
Phenylacetyl-CoA <=> Phenylacetic acid. Phenylacetyl-CoA + H2O <=> Phenylacetic acid + CoA (R09840, EC 3.1.2.-). Catalysed by acyl-CoA thioesterase: MCMEM_2066.
3-Hydroxyanthranilate <=> Cinnavalininate. 2 3-Hydroxyanthranilate + 4 Oxygen <=> Cinnavalininate + 2 Superoxide + 2 Hydrogen peroxide + 2 H+ (R02670, EC 1.11.1.21). Catalysed by catalase-peroxidase: MCMEM_1221.
Nicotinate D-ribonucleotide <=> Nicotinate. Nicotinate D-ribonucleotide + Diphosphate + ADP + Orthophosphate <=> Nicotinate + 5-Phospho-alpha-D-ribose 1-diphosphate + ATP + H2O + H+ (R01724, EC 6.3.4.21). Catalysed by nicotinate phosphoribosyltransferase: MCMEM_1287.
Nicotinate D-ribonucleotide <=> Deamino-NAD+. Deamino-NAD+ + H2O <=> AMP + Nicotinate D-ribonucleotide (R03004, EC 3.6.1.22). Catalysed by NAD+ diphosphatase: MCMEM_0272.
Nicotinate D-ribonucleotide <=> Nicotinate D-ribonucleoside. Nicotinate D-ribonucleotide + H2O <=> Nicotinate D-ribonucleoside + Orthophosphate (R03346, EC 3.1.3.5). Catalysed by 5'/3'-nucleotidase: MCMEM_0365.
NAD+ <=> NADP+. ATP + NAD+ <=> ADP + NADP+ (R00104, EC 2.7.1.23). Catalysed by NAD+ kinase: MCMEM_0985.
NAD+ <=> Nicotinamide. NAD+ + Histone N6-acetyl-L-lysine + H2O <=> Nicotinamide + Histone-L-lysine + O-Acetyl-ADP-ribose + H+ (R10633, EC 2.3.1.286). Catalysed by NAD-dependent protein deacetylase/lipoamidase: MCMEM_1313.
NAD+ <=> Nicotinamide. NAD+ + Protein N6-acetyl-L-lysine + H2O <=> Nicotinamide + Protein lysine + O-Acetyl-ADP-ribose + H+ (R10634, EC 2.3.1.286). Catalysed by NAD-dependent protein deacetylase/lipoamidase: MCMEM_1313.
dGDP <=> dGTP. dGTP + Pyruvate <=> dGDP + Phosphoenolpyruvate (R01858, EC 2.7.1.40). Catalysed by pyruvate kinase: MCMEM_0899.
dCDP <=> dCMP. ATP + dCMP <=> ADP + dCDP (R01665, EC 2.7.4.25). Catalysed by CMP/dCMP kinase: MCMEM_0610.
4-Methyl-2-oxopentanoate <=> 3-Methylbutanoyl-CoA. 4-Methyl-2-oxopentanoate + CoA + 2 Oxidized ferredoxin <=> 3-Methylbutanoyl-CoA + CO2 + 2 Reduced ferredoxin + H+ (R08566, EC 1.2.7.7). Catalysed by 2-oxoisovalerate ferredoxin oxidoreductase alpha subunit: MCMEM_1078; 2-oxoisovalerate ferredoxin oxidoreductase beta subunit: MCMEM_1077; 2-oxoisovalerate ferredoxin oxidoreductase delta subunit: MCMEM_1079.
2-(alpha-D-Mannosyl)-3-phosphoglycerate <=> 2-O-(alpha-D-Mannosyl)-D-glycerate. 2-(alpha-D-Mannosyl)-3-phosphoglycerate + H2O <=> 2-O-(alpha-D-Mannosyl)-D-glycerate + Orthophosphate (R05790, EC 3.1.3.70). Catalysed by mannosyl-3-phosphoglycerate phosphatase: MCMEM_1378.
L-Alanine <=> Pyruvate. L-Alanine + NAD+ + H2O <=> Pyruvate + Ammonia + NADH + H+ (R00396, EC 1.4.1.1). Catalysed by alanine dehydrogenase: MCMEM_1722.
Formylmethanofuran <=> Formate. Formylmethanofuran + H2O <=> Formate + Methanofuran (R08060, EC 1.2.7.12). Catalysed by formylmethanofuran dehydrogenase subunit A: MCMEM_0846; formylmethanofuran dehydrogenase subunit B: MCMEM_0849, MCMEM_1321; formylmethanofuran dehydrogenase subunit C: MCMEM_0847; formylmethanofuran dehydrogenase subunit D: MCMEM_0848, MCMEM_1322; 4Fe-4S ferredoxin: MCMEM_0845, MCMEM_1366; 4Fe-4S ferredoxin: MCMEM_1320; formylmethanofuran dehydrogenase subunit E: MCMEM_0844, MCMEM_1632.
Links Coenzyme M + 5-Methyl-H4SPT and 2-(Methylthio)ethanesulfonate + Tetrahydrosarcinapterin. 5-Methyl-H4SPT + Coenzyme M + 2 Sodium cation(side 1) <=> Tetrahydrosarcinapterin + 2-(Methylthio)ethanesulfonate + 2 Sodium cation(side 2) (R12291, EC 7.2.1.4). Catalysed by tetrahydromethanopterin S-methyltransferase subunit A: MCMEM_0396, MCMEM_1986; tetrahydromethanopterin S-methyltransferase subunit B: MCMEM_1985; tetrahydromethanopterin S-methyltransferase subunit C: MCMEM_1984; tetrahydromethanopterin S-methyltransferase subunit D: MCMEM_1983; tetrahydromethanopterin S-methyltransferase subunit E: MCMEM_1982; tetrahydromethanopterin S-methyltransferase subunit F: MCMEM_1987; tetrahydromethanopterin S-methyltransferase subunit G: MCMEM_1988; tetrahydromethanopterin S-methyltransferase subunit H: MCMEM_0397, MCMEM_1989.
4-Guanidinobutanamide <=> 4-Guanidinobutanoate. 4-Guanidinobutanamide + H2O <=> 4-Guanidinobutanoate + Ammonia (R03180, EC 3.5.1.4). Catalysed by amidase: MCMEM_1022.
Indole <=> L-Tryptophan. L-Serine + Indole <=> L-Tryptophan + H2O (R00674, EC 4.2.1.20). Catalysed by tryptophan synthase alpha chain: MCMEM_0702; tryptophan synthase beta chain: MCMEM_0703; tryptophan synthase beta chain: MCMEM_1585.
dTTP <=> dTMP. dTTP + H2O <=> dTMP + Diphosphate (R11323, EC 3.6.1.-). Catalysed by nucleoside triphosphate pyrophosphatase: MCMEM_0418.
Thymidine <=> dTMP. dTMP + H2O <=> Thymidine + Orthophosphate (R01569, EC 3.1.3.5). Catalysed by 5'/3'-nucleotidase: MCMEM_0365.
Coenzyme F420 <=> Coenzyme F420-3. ATP + Coenzyme F420 + L-Glutamate <=> ADP + Coenzyme F420-3 + Orthophosphate (R09401, EC 6.3.2.32). Catalysed by gamma-F420-2:alpha-L-glutamate ligase: MCMEM_1893.
Biotin <=> Biotinyl-5'-AMP. ATP + Biotin <=> Diphosphate + Biotinyl-5'-AMP (R01074, EC 6.3.4.15). Catalysed by BirA family transcriptional regulator, biotin operon repressor / biotin---[acetyl-CoA-carboxylase] ligase: MCMEM_0569.
Biotinyl-5'-AMP <=> Holo-[carboxylase]. Biotinyl-5'-AMP + Apo-[carboxylase] <=> AMP + Holo-[carboxylase] (R05145, EC 6.3.4.15). Catalysed by BirA family transcriptional regulator, biotin operon repressor / biotin---[acetyl-CoA-carboxylase] ligase: MCMEM_0569.
HCO3- <=> CO2. HCO3- + H+ <=> CO2 + H2O (R10092, EC 4.2.1.1). Catalysed by carbonic anhydrase: MCMEM_2070.
Starch <=> Dextrin. Starch <=> Dextrin + Maltose (R02112, EC 3.2.1.1). Catalysed by alpha-amylase: MCMEM_0915; alpha-amylase: MCMEM_0916.
Maltodextrin <=> Maltose. Maltodextrin + H2O <=> Maltose (R11262, EC 3.2.1.1). Catalysed by alpha-amylase: MCMEM_0915; alpha-amylase: MCMEM_0916.
S-Adenosyl-L-homocysteine <=> S-Inosyl-L-homocysteine. S-Adenosyl-L-homocysteine + H2O <=> S-Inosyl-L-homocysteine + Ammonia (R00193, EC 3.5.4.28). Catalysed by 5-methylthioadenosine/S-adenosylhomocysteine deaminase: MCMEM_1650.
S-Inosyl-L-homocysteine <=> L-Homocysteine. S-Inosyl-L-homocysteine + H2O <=> Inosine + L-Homocysteine (R12588, EC 3.13.1.9). Catalysed by S-inosyl-L-homocysteine hydrolase: MCMEM_1649.
Reduced FMN <=> Prenylated FMNH2. Dimethylallyl phosphate + Reduced FMN <=> Prenylated FMNH2 + Orthophosphate (R11225, EC 2.5.1.129). Catalysed by flavin prenyltransferase: MCMEM_1899.
5,6,7,8-Tetrahydromethanopterin + Formaldehyde <=> 5,10-Methylenetetrahydromethanopterin. 5,6,7,8-Tetrahydromethanopterin + Formaldehyde <=> 5,10-Methylenetetrahydromethanopterin + H2O (R08058, EC 4.2.1.147). Catalysed by 5,6,7,8-tetrahydromethanopterin hydro-lyase: MCMEM_1329; bifunctional enzyme Fae/Hps: MCMEM_0222.
Methylamine <=> N-Methyl-L-glutamate. Methylamine + L-Glutamate <=> Ammonia + N-Methyl-L-glutamate (R01586, EC 2.1.1.21). Catalysed by methylamine---glutamate N-methyltransferase subunit C: MCMEM_0725.
Molybdoenzyme molybdenum cofactor <=> Guanylyl molybdenum cofactor. Molybdoenzyme molybdenum cofactor + GTP <=> Guanylyl molybdenum cofactor + Diphosphate (R11581, EC 2.7.7.77). Catalysed by molybdenum cofactor guanylyltransferase: MCMEM_0716.
5-Oxoproline <=> L-Glutamate. ATP + 5-Oxoproline + 2 H2O <=> ADP + Orthophosphate + L-Glutamate (R00251, EC 3.5.2.9). Catalysed by 5-oxoprolinase (ATP-hydrolysing): MCMEM_0354.
Propanoate <=> Propanoyl-CoA. ATP + Propanoate + CoA <=> ADP + Orthophosphate + Propanoyl-CoA (R00920, EC 6.2.1.13). Catalysed by acetate---CoA ligase (ADP-forming): MCMEM_1839.
Propanoate <=> Propanoyl-CoA. ATP + Propanoate + CoA <=> AMP + Diphosphate + Propanoyl-CoA (R00925, EC 6.2.1.1). Catalysed by acetyl-CoA synthetase: MCMEM_1048, MCMEM_1080, MCMEM_1234, MCMEM_1345, MCMEM_1488.
myo-Inositol 4-phosphate <=> myo-Inositol. myo-Inositol 4-phosphate + H2O <=> myo-Inositol + Orthophosphate (R01186, EC 3.1.3.25). Catalysed by myo-inositol-1(or 4)-monophosphatase: MCMEM_0984.
4-Aminobutyraldehyde <=> 4-Aminobutanoate. 4-Aminobutyraldehyde + NADP+ + H2O <=> 4-Aminobutanoate + NADPH + H+ (R01986, EC 1.2.1.3). Catalysed by aldehyde dehydrogenase (NAD+): MCMEM_1620.
4-Aminobutyraldehyde <=> 4-Aminobutanoate. 4-Aminobutyraldehyde + NAD+ + H2O <=> 4-Aminobutanoate + NADH + H+ (R02549, EC 1.2.1.3). Catalysed by aldehyde dehydrogenase (NAD+): MCMEM_1620.
Creatinine <=> N-Methylhydantoin. Creatinine + H2O <=> N-Methylhydantoin + Ammonia (R02922, EC 3.5.4.21). Catalysed by cytosine/creatinine deaminase: MCMEM_1671.
D-Glucose 6-phosphate <=> D-Fructose 6-phosphate (R00771, EC 5.3.1.9). Catalysed by glucose-6-phosphate isomerase, archaeal: MCMEM_2009.
D-Glucose 6-phosphate <=> 1D-myo-Inositol 3-phosphate (R07324, EC 5.5.1.4). Catalysed by myo-inositol-1-phosphate synthase: MCMEM_0527.
Cys-Gly <=> Glycine + L-Cysteine. Cys-Gly + H2O <=> L-Cysteine + Glycine (R00899, EC 3.4.11.2). Catalysed by aminopeptidase N: MCMEM_0615.
R-S-Cysteinylglycine <=> S-Substituted L-cysteine. R-S-Cysteinylglycine + H2O <=> S-Substituted L-cysteine + Glycine (R04951, EC 3.4.11.2). Catalysed by aminopeptidase N: MCMEM_0615.
L-Fuculose 1-phosphate <=> Glycerone phosphate. L-Fuculose 1-phosphate <=> Glycerone phosphate + (S)-Lactaldehyde (R02262, EC 4.1.2.17). Catalysed by L-fuculose-phosphate aldolase: MCMEM_0386.
(R)-Malate <=> Pyruvate. (R)-Malate + NAD+ <=> Pyruvate + CO2 + NADH + H+ (R00215, EC 1.1.1.83). Catalysed by tartrate dehydrogenase/decarboxylase / D-malate dehydrogenase: MCMEM_2129.
L-Asparagine <=> L-Aspartate. ATP + L-Aspartate + L-Glutamine + H2O <=> AMP + Diphosphate + L-Asparagine + L-Glutamate (R00578, EC 6.3.5.4). Catalysed by asparagine synthase (glutamine-hydrolysing): MCMEM_0896, MCMEM_2109.
ITP <=> IMP. ITP + H2O <=> IMP + Diphosphate (R00720, EC 3.6.1.66). Catalysed by XTP/dITP diphosphohydrolase: MCMEM_1662.
ITP <=> IDP. ATP + IDP <=> ADP + ITP (R00722, EC 2.7.4.6). Catalysed by nucleoside-diphosphate kinase: MCMEM_0786.
O-Acetyl-L-homoserine <=> L-Homocysteine. O-Acetyl-L-homoserine + Hydrogen sulfide <=> L-Homocysteine + Acetate (R01287, EC 2.5.1.49). Catalysed by O-acetylhomoserine (thiol)-lyase: MCMEM_0929.
5-Methylcytosine <=> Thymine. 5-Methylcytosine + H2O <=> Thymine + Ammonia (R01411, EC 3.5.4.1). Catalysed by cytosine/creatinine deaminase: MCMEM_1671.
Deoxycytidine <=> dCMP. dCMP + H2O <=> Deoxycytidine + Orthophosphate (R01664, EC 3.1.3.5). Catalysed by 5'/3'-nucleotidase: MCMEM_0365.
(R)-S-Lactoylglutathione <=> (R)-Lactate. (R)-S-Lactoylglutathione + H2O <=> Glutathione + (R)-Lactate (R01736, EC 3.1.2.6). Catalysed by hydroxyacylglutathione hydrolase: MCMEM_0034, MCMEM_0274, MCMEM_0734.
O-Acetyl-L-homoserine <=> L-Homoserine. Acetyl-CoA + L-Homoserine <=> CoA + O-Acetyl-L-homoserine (R01776, EC 2.3.1.31). Catalysed by homoserine O-acetyltransferase/O-succinyltransferase: MCMEM_0930.
O-Acetyl-L-homoserine <=> L-Homocysteine. O-Acetyl-L-homoserine + Thiosulfate + Thioredoxin + H+ <=> L-Homocysteine + Sulfite + Thioredoxin disulfide + Acetate (R02026). Catalysed by O-acetylhomoserine (thiol)-lyase: MCMEM_0929.
Imidazole-4-acetaldehyde <=> Imidazole-4-acetate. Imidazole-4-acetaldehyde + NAD+ + H2O <=> Imidazole-4-acetate + NADH + H+ (R04065, EC 1.2.1.3). Catalysed by aldehyde dehydrogenase (NAD+): MCMEM_1620.
Nicotinamide-beta-riboside <=> Nicotinamide D-ribonucleotide. Nicotinamide D-ribonucleotide + H2O <=> Nicotinamide-beta-riboside + Orthophosphate (R02323, EC 3.1.3.5). Catalysed by 5'/3'-nucleotidase: MCMEM_0365.
Nicotinamide D-ribonucleotide <=> NAD+. NAD+ + H2O <=> AMP + Nicotinamide D-ribonucleotide (R00103, EC 3.6.1.22). Catalysed by NAD+ diphosphatase: MCMEM_0272.
Nicotinamide D-ribonucleotide <=> NAD+. ATP + Nicotinamide D-ribonucleotide <=> Diphosphate + NAD+ (R00137, EC 2.7.7.1). Catalysed by nicotinamide-nucleotide adenylyltransferase: MCMEM_0515.
Deoxyuridine <=> dUMP. dUMP + H2O <=> Deoxyuridine + Orthophosphate (R02102, EC 3.1.3.5). Catalysed by 5'/3'-nucleotidase: MCMEM_0365.
beta-D-Fructose 6-phosphate <=> alpha-D-Glucose 6-phosphate. alpha-D-Glucose 6-phosphate <=> beta-D-Fructose 6-phosphate (R02740, EC 5.3.1.9). Catalysed by glucose-6-phosphate isomerase, archaeal: MCMEM_2009.
3-Oxoacyl-[acyl-carrier protein] <=> (3R)-3-Hydroxyacyl-[acyl-carrier protein]. (3R)-3-Hydroxyacyl-[acyl-carrier protein] + NADP+ <=> 3-Oxoacyl-[acyl-carrier protein] + NADPH + H+ (R02767, EC 1.1.1.100). Catalysed by 3-oxoacyl-[acyl-carrier protein] reductase: MCMEM_1392.
XTP <=> Xanthosine 5'-phosphate. XTP + H2O <=> Xanthosine 5'-phosphate + Diphosphate (R02720, EC 3.6.1.66). Catalysed by XTP/dITP diphosphohydrolase: MCMEM_1662.
Reduced coenzyme F420 <=> Coenzyme F420. Coenzyme F420 + Hydrogen <=> Reduced coenzyme F420 (R03025, EC 1.12.98.1). Catalysed by coenzyme F420 hydrogenase subunit beta: MCMEM_0409, MCMEM_1996.
4-Trimethylammoniobutanal <=> 4-Trimethylammoniobutanoate. 4-Trimethylammoniobutanal + NAD+ + H2O <=> 4-Trimethylammoniobutanoate + NADH + H+ (R03283, EC 1.2.1.3). Catalysed by aldehyde dehydrogenase (NAD+): MCMEM_1620.
3'-AMP <=> Adenosine. 3'-AMP + H2O <=> Adenosine + Orthophosphate (R01562, EC 3.1.3.6). Catalysed by 5'/3'-nucleotidase: MCMEM_0365.
3'-UMP <=> Uridine. 3'-UMP + H2O <=> Uridine + Orthophosphate (R01877, EC 3.1.3.6). Catalysed by 5'/3'-nucleotidase: MCMEM_0365.
Carbamate <=> Carbamoyl phosphate. ATP + Carbamate <=> ADP + Carbamoyl phosphate (R01395, EC 6.3.5.5). Catalysed by carbamoyl-phosphate synthase large subunit: MCMEM_1371; carbamoyl-phosphate synthase small subunit: MCMEM_1370.
L-Selenocysteine <=> L-Alanine + Hydrogen selenide. L-Selenocysteine + Reduced acceptor <=> Hydrogen selenide + L-Alanine + Acceptor (R03599, EC 4.4.1.16). Catalysed by cysteine desulfurase / selenocysteine lyase: MCMEM_0268.
Glutaminyl-tRNA <=> L-Glutamyl-tRNA(Gln). Glutaminyl-tRNA + L-Glutamate + Orthophosphate + ADP <=> L-Glutamyl-tRNA(Gln) + L-Glutamine + ATP + H2O (R03905, EC 6.3.5.7). Catalysed by aspartyl-tRNA(Asn)/glutamyl-tRNA(Gln) amidotransferase subunit A: MCMEM_2140; aspartyl-tRNA(Asn)/glutamyl-tRNA(Gln) amidotransferase subunit B: MCMEM_2139; aspartyl-tRNA(Asn)/glutamyl-tRNA(Gln) amidotransferase subunit C: MCMEM_2141; glutamyl-tRNA(Gln) amidotransferase subunit E: MCMEM_1368; glutamyl-tRNA(Gln) amidotransferase subunit D: MCMEM_1507.
3'-CMP <=> Cytidine. 3'-CMP + H2O <=> Cytidine + Orthophosphate (R02370, EC 3.1.3.6). Catalysed by 5'/3'-nucleotidase: MCMEM_0365.
Phenylpropanoate <=> trans-Cinnamate. Phenylpropanoate + NAD+ <=> trans-Cinnamate + NADH + H+ (R02252, EC 1.3.1.31). Catalysed by 2-enoate reductase: MCMEM_1611.
5-Hydroxyindoleacetaldehyde <=> 5-Hydroxyindoleacetate. 5-Hydroxyindoleacetaldehyde + NAD+ + H2O <=> 5-Hydroxyindoleacetate + H+ + NADH (R04903, EC 1.2.1.3). Catalysed by aldehyde dehydrogenase (NAD+): MCMEM_1620.
Selenohomocysteine <=> L-Selenomethionine. Selenohomocysteine + 5-Methyltetrahydropteroyltri-L-glutamate <=> L-Selenomethionine + Tetrahydropteroyltri-L-glutamate (R09365, EC 2.1.1.14). Catalysed by 5-methyltetrahydropteroyltriglutamate--homocysteine methyltransferase: MCMEM_0011.
L-Selenomethionine <=> Selenomethionyl-tRNA(Met). ATP + L-Selenomethionine + tRNA(Met) <=> AMP + Diphosphate + Selenomethionyl-tRNA(Met) (R04773, EC 6.1.1.10). Catalysed by methionyl-tRNA synthetase: MCMEM_0160.
Guanosine 3'-phosphate <=> Guanosine. Guanosine 3'-phosphate + H2O <=> Guanosine + Orthophosphate (R02148, EC 3.1.3.6). Catalysed by 5'/3'-nucleotidase: MCMEM_0365.
trans-3-Chloroacrylic acid <=> trans-3-Chloroallyl aldehyde. trans-3-Chloroallyl aldehyde + H2O <=> trans-3-Chloroacrylic acid + 2 H+ (R05237, EC 1.2.1.3). Catalysed by aldehyde dehydrogenase (NAD+): MCMEM_1620.
cis-3-Chloroacrylic acid <=> cis-3-Chloroallyl aldehyde. cis-3-Chloroallyl aldehyde + H2O <=> cis-3-Chloroacrylic acid + 2 H+ (R05238, EC 1.2.1.3). Catalysed by aldehyde dehydrogenase (NAD+): MCMEM_1620.
Chloroacetic acid <=> Chloroacetaldehyde. Chloroacetaldehyde + NAD+ + H2O <=> Chloroacetic acid + NADH + H+ (R05286, EC 1.2.1.3). Catalysed by aldehyde dehydrogenase (NAD+): MCMEM_1620.
Cobalt-precorrin 3 <=> Cobalt-precorrin 4. Cobalt-precorrin 3 + S-Adenosyl-L-methionine <=> Cobalt-precorrin 4 + S-Adenosyl-L-homocysteine (R05809, EC 2.1.1.131). Catalysed by precorrin-3B C17-methyltransferase / cobalt-factor III methyltransferase: MCMEM_0501.
(R,R)-Tartaric acid <=> 2-Hydroxy-3-oxosuccinate. (R,R)-Tartaric acid + NAD+ <=> 2-Hydroxy-3-oxosuccinate + NADH + H+ (R06180, EC 1.1.1.93). Catalysed by tartrate dehydrogenase/decarboxylase / D-malate dehydrogenase: MCMEM_2129.
(S)-2-Aminobutanoate <=> 2-Oxobutanoate. (S)-2-Aminobutanoate + 2-Oxoglutarate <=> 2-Oxobutanoate + L-Glutamate (R10991, EC 2.6.1.42). Catalysed by branched-chain amino acid aminotransferase: MCMEM_2056.

[Other genes on the map]
MCMEM_0131: Methyl coenzyme M reductase system component A2 [K00400]
MCMEM_2136: putative ABC transporter ATP-binding protein [K00400]
MCMEM_1689: V-type ATP synthase subunit G [K02107]
MCMEM_1695: V-type ATP synthase subunit A [K02117; EC 7.1.2.2, 7.2.2.1]
MCMEM_1696: V-type ATP synthase subunit B [K02118]
MCMEM_1693: V-type ATP synthase subunit C [K02119]
MCMEM_1697: V-type ATP synthase subunit D [K02120]
MCMEM_1692: V-type ATP synthase subunit E [K02121]
MCMEM_1694: V-type ATP synthase subunit F [K02122]
MCMEM_1690: V-type ATP synthase subunit I [K02123]
MCMEM_1691: V-type ATP synthase subunit K [K02124]
MCMEM_0561: Methyl coenzyme M reductase operon protein C [K03421]
MCMEM_0562: Methyl coenzyme M reductase operon protein D [K03422]

[Modules complete in this genome]
Valine/isoleucine biosynthesis, pyruvate => valine / 2-oxobutanoate => isoleucine (M00019)
Tryptophan biosynthesis, chorismate => tryptophan (M00023)
Methanogenesis, methanol => methane (M00356)
Methanogenesis, acetate => methane (M00357)
C10-C20 isoprenoid biosynthesis, bacteria (M00364)
C10-C20 isoprenoid biosynthesis, archaea (M00365)
Ornithine biosynthesis, glutamate => ornithine (M00028)
Adenine ribonucleotide biosynthesis, IMP => ADP,ATP (M00049)
De novo pyrimidine biosynthesis, glutamine (+ PRPP) => UMP (M00051)
Pyrimidine ribonucleotide biosynthesis, UMP => UDP/UTP,CDP/CTP (M00052)
Citrate cycle, first carbon oxidation, oxaloacetate => 2-oxoglutarate (M00010)
Glycolysis, core module involving three-carbon compounds (M00002)
PRPP biosynthesis, ribose-5P => PRPP (M00005)
Glycolysis (Embden-Meyerhof pathway), glucose => pyruvate (M00001)
Proline biosynthesis, glutamate => proline (M00015)
F420 biosynthesis, archaea (M00378)
Isoleucine biosynthesis, pyruvate => 2-oxobutanoate (M00535)
Acetyl-CoA pathway, CO2 => acetyl-CoA (M00422)
Methanogenesis, methylamine/dimethylamine/trimethylamine => methane (M00563)
2-Oxocarboxylic acid chain extension, 2-oxoglutarate => 2-oxoadipate => 2-oxopimelate => 2-oxosuberate (M00608)
Methanogenesis, CO2 => methane (M00567)
V/A-type ATPase, prokaryotes (M00159)
Pentose phosphate pathway, archaea, fructose-6P => ribose-5P (M00580)
Leucine biosynthesis, 2-oxoisovalerate => 2-oxoisocaproate (M00432)
CAM (Crassulacean acid metabolism), dark (M00168)
Pyruvate oxidation, pyruvate => acetyl-CoA (M00307)
C5 isoprenoid biosynthesis, mevalonate pathway, archaea (M00849)
Arginine biosynthesis, ornithine => arginine (M00844)
Heme biosynthesis, archaea, siroheme => heme (M00847)
dTDP-L-Rha biosynthesis, Glc-1P => dTDP-L-Rha (M00793)
Coenzyme F430 biosynthesis, sirohydrochlorin => coenzyme F430 (M00836)
Molybdenum cofactor biosynthesis, GTP => molybdenum cofactor (M00880)
Pentose bisphosphate pathway (nucleoside degradation), archaea, nucleoside/NMP => 3-PGA/glycerone phosphate (M00968)
UDP-GlcNAc biosynthesis, prokaryotes, Fru-6P => UDP-GlcNAc (M00909)
Pyridoxal phosphate biosynthesis, R5P + glyceraldehyde-3P + glutamine => pyridoxal-P (M00916)
Methanofuran biosynthesis (M00935)
Thiamine biosynthesis, archaea, AIR (+ NAD+) => TMP/TPP (M00896)
GDP-Man biosynthesis, Fru-6P => GDP-Man (M01000)
